ARG transport in Acinetobacter baumannii strain 470.2675
Subsystem of iCN718 strain model 470.2675, a genome-scale metabolic model of Acinetobacter baumannii strain 470.2675. It holds 3 reactions and 1 gene.

1. L arganine reversible transport via proton symport (ARGt2r)
   L-Arginine [extracellular space] + H+ [extracellular space] → L-Arginine [cytosol] + H+ [cytosol]

2. L-arginine transport via ABC system (ARGabc), EC 3.6.3.21
   L-Arginine [extracellular space] + ATP C10H12N5O13P3 [cytosol] + H2O [cytosol] → ADP C10H12N5O10P2 [cytosol] + L-Arginine [cytosol] + H+ [cytosol] + Phosphate [cytosol]

3. Arginine/ornithine antiporter (ARGORNt7)
   L-Arginine [extracellular space] + Ornithine [cytosol] → L-Arginine [cytosol] + Ornithine [extracellular space]
   Genes: ABAYE2872